One subsystem of 267671.5 (emmamglass/PATHGENN), a genome-scale metabolic model of Leptospira interrogans serovar Copenhageni str. Fiocruz L1-130: 15 reactions and 13 genes.
The model file names no subsystems; reactions are grouped by the subsystem or pathway that their identifiers have in BiGG, VMH, KEGG or MetaCyc, so a group may be only a fragment of its pathway.
The model names genes by KEGG entries, such as lil:LA_0333. These are probably homologs, not this organism's own genes.

1. 7-carboxy-7-carbaguanine:ammonia ligase (ADP-forming), EC 6.3.4.20
   2-amino-4-oxo-4,7-dihydro-3H-pyrrolo[2,3-d]pyrimidine-5-carboxylate + ATP + NH3 → 7-Cyano-7-deazaguanine + H2O + ADP + Phosphate + H+  (cytosol)
   Genes: lil:LA_0333

2. Molybdenum Cofactor Biosynthesis Protein 1, EC 4.1.99.18
   H2O + GTP → 8-amino-2,12,12-trihydroxy-4,4a,5a,6,9,10,11,11a,12,12a-decahydro-[1,3,2]dioxaphosphinino[4',5':5,6]pyrano[3,2-g]pteridine 2-oxide + PPi + H+  (cytosol)
   Genes: bsto:C0V70_17775 or hcv:FTV88_2809

3. Aminodeoxychorismate Synthase, EC 2.6.1.85
   L-Glutamine + Chorismate ⇌ ADC + L-Glutamate  (cytosol)
   Genes: lic:LIC_10098

4. 7,8-dihydrofolate synthetase, EC 6.3.2.12, 6.3.2.17
   Dihydropteroate + ATP + L-Glutamate → ADP + Phosphate + H+ + Dihydrofolate  (cytosol)
   Genes: lic:LIC_12950

5. Aminodeoxychorismate Lyase, EC 4.1.3.38
   ADC → ABEE + Pyruvate + H+  (cytosol)
   Genes: lic:LIC_10098

6. (2-amino-4-hydroxy-7,8-dihydropteridin-6-yl)methyl-diphosphate:4-aminobenzoate 2-amino-4-hydroxydihydropteridine-6-methenyltransferase, EC 2.5.1.15
   2-Amino-4-hydroxy-6-hydroxymethyl-7-8-dihydropteridinediphosphate + ABEE → PPi + Dihydropteroate  (cytosol)
   Genes: lil:LA_0057

7. 2-Amino-4-hydroxy-6-hydroxymethyl-7,8-dihydropteridine:4-, EC 2.5.1.15
   6-hydroxymethyl dihydropterin + ABEE ⇌ H2O + Dihydropteroate  (cytosol)
   Genes: lil:LA_0057

8. 2-amino-4-hydroxy-6-hydroxymethyldihydropteridine diphosphokinase, EC 2.7.6.3
   ATP + 6-hydroxymethyl dihydropterin ⇌ AMP + 2 H+ + 2-Amino-4-hydroxy-6-hydroxymethyl-7-8-dihydropteridinediphosphate  (cytosol)
   Genes: csy:CENSYa_2006 or lic:LIC_13164

9. Gtp 8,9-Hydrolase, EC 3.5.4.16
   H2O + GTP → Formamidopyrimidine nucleoside triphosphate + H+  (cytosol)
   Genes: lil:LA_4255

10. Formamidopyrimidine Nucleoside Triphosphate Amidohydrolase, EC 3.5.4.16
   H2O + Formamidopyrimidine nucleoside triphosphate ⇌ 2,5-Diaminopyrimidine nucleoside triphosphate + Formate + H+  (cytosol)
   Genes: lil:LA_4255

11. 2,5-Diaminopyrimidine Nucleoside Triphosphate Mutase, EC 3.5.4.16
   2,5-Diaminopyrimidine nucleoside triphosphate ⇌ 2,5-Diamino-6-(5'-triphosphoryl-3',4'-trihydroxy-2'-oxopentyl)- amino-4-oxopyrimidine  (cytosol)
   Genes: lil:LA_4255

12. 2-Amino-4-Hydroxy-6-(Erythro-1,2,3-Trihydroxypropyl) Dihydropteridine Triphosphate Hydrolase, EC 3.5.4.16
   2,5-Diamino-6-(5'-triphosphoryl-3',4'-trihydroxy-2'-oxopentyl)- amino-4-oxopyrimidine → H2O + 7,8-Dihydroneopterin 3'-triphosphate  (cytosol)
   Genes: lil:LA_4255

13. 2-Amino-4-Hydroxy-6-(Erythro-1,2,3-Trihydroxypropyl) Dihydropteridine Triphosphate Phosphohydrolase (Alkaline Optimum), EC 3.1.3.1
   7,8-Dihydroneopterin 3'-triphosphate + 3 H2O → Dihydroneopterin + 3 Phosphate + 2 H+  (cytosol)
   Genes: llm:llmg_1854 or lic:LIC_13397

14. 2-Amino-4-Hydroxy-6-(Erythro-1,2,3-Trihydroxypropyl) Dihydropteridine Triphosphate Lyase, EC 4.2.3.12
   7,8-Dihydroneopterin 3'-triphosphate ⇌ 6-Pyruvoyltetrahydropterin + Triphosphate  (cytosol)
   Genes: lil:LA_0332 or lil:LA_2749

15. 7,8-Dihydroneopterin 3'-Triphosphate Acetaldehyde-Lyase (6-Carboxy-5,6,7,8-Tetrahydropterin And Triphosphate-Forming), EC 4.1.2.50
   H2O + 7,8-Dihydroneopterin 3'-triphosphate ⇌ 2-amino-4-oxo-3,4,5,6,7,8-hexahydropteridine-6-carboxylate + H+ + Acetaldehyde + Triphosphate  (cytosol)
   Genes: lil:LA_0332 or lil:LA_2749

Genes: llm:llmg_1854, lic:LIC_13397, lil:LA_0333, lil:LA_0332, lil:LA_2749, bsto:C0V70_17775, hcv:FTV88_2809, lic:LIC_12950, lic:LIC_10098, lil:LA_0057, csy:CENSYa_2006, lic:LIC_13164, lil:LA_4255

Subsystem: Folate biosynthesis